Reactions with no subsystem in an organism or community that the file does not name (part 3 of 6)
Subsystem of lista-GEM (LabFisUFV/lista-GEM), a genome-scale metabolic model of an organism or community that the file does not name. It holds 807 reactions and 195 genes.

273. 1-acyl-sn-glycerol-3-phosphate acyltransferase (1-18:0, 2-18:2), lipid particle (t_0093)
   linoleoyl-CoA + 1-acyl-sn-glycerol 3-phosphate (18:0) -> phosphatidate (1-18:0, 2-18:2) + CoA  (lipid particle)
   Genes: ODQ69760.1 or ODQ75695.1

274. 1-acyl-sn-glycerol-3-phosphate acyltransferase (1-18:0, 2-18:3), lipid particle (t_0094)
   linolenoyl-CoA + 1-acyl-sn-glycerol 3-phosphate (18:0) -> phosphatidate (1-18:0, 2-18:3) + CoA  (lipid particle)
   Genes: ODQ69760.1 or ODQ75695.1

275. 1-acyl-sn-glycerol-3-phosphate acyltransferase (1-18:0, 2-16:1), lipid particle (t_0898)
   palmitoleoyl-CoA + 1-acyl-sn-glycerol 3-phosphate (18:0) -> phosphatidate (1-18:0, 2-16:1) + CoA  (lipid particle)
   Genes: ODQ69760.1 or ODQ75695.1

276. dihydroxyacetone phosphate acyltransferase (18:0), lipid particle (r_2322)
   dihydroxyacetone phosphate + stearoyl-CoA -> acylglycerone phosphate (18:0) + CoA  (lipid particle)
   Genes: ODQ74991.1

277. acyl dhap reductase (18:0), lipid particle (r_2330)
   acylglycerone phosphate (18:0) + H+ + NADPH -> 1-acyl-sn-glycerol 3-phosphate (18:0) + NADP(+)  (lipid particle)
   Genes: ODQ72282.1

278. diacylglycerol acyltransferase (1-16:0, 2-18:1, 3-18:0), lipid particle (r_2417)
   stearoyl-CoA + diglyceride (1-16:0, 2-18:1) -> CoA + triglyceride (1-16:0, 2-18:1, 3-18:0)  (lipid particle)
   Genes: ODQ70106.1

279. TAG lipase (1-16:0, 2-18:1, 3-18:0), lipid particle (r_3282)
   triglyceride (1-16:0, 2-18:1, 3-18:0) + H2O -> H+ + stearate + diglyceride (1-16:0, 2-18:1)  (lipid particle)
   Genes: ODQ76351.1

280. DAG lipase (1-16:0, 2-18:1), lipid particle (r_3300)
   diglyceride (1-16:0, 2-18:1) + H2O -> H+ + oleate + 1-monoglyceride (16:0)  (lipid particle)
   Genes: ODQ76351.1

281. MAG lipase (1-16:0:0), lipid particle (t_0274)
   H2O + 1-monoglyceride (16:0) -> H+ + palmitate + glycerol  (lipid particle)
   Genes: ODQ69540.1

282. diacylglycerol acyltransferase (1-16:0, 2-18:1, 3-16:1), lipid particle (t_0991)
   palmitoleoyl-CoA + diglyceride (1-16:0, 2-18:1) -> triglyceride (1-16:0, 2-18:1, 3-16:1) + CoA  (lipid particle)
   Genes: ODQ70106.1

283. TAG lipase (1-16:0, 2-18:1, 3-16:1), lipid particle (t_1361)
   triglyceride (1-16:0, 2-18:1, 3-16:1) + H2O -> H+ + palmitoleate + diglyceride (1-16:0, 2-18:1)  (lipid particle)
   Genes: ODQ76351.1

284. diacylglycerol acyltransferase (1-16:0, 2-18:2, 3-18:0), lipid particle (t_0203)
   diglyceride (1-16:0, 2-18:2) + stearoyl-CoA -> triglyceride (1-16:0, 2-18:2, 3-18:0) + CoA  (lipid particle)
   Genes: ODQ70106.1

285. TAG lipase (1-16:0, 2-18:2, 3-18:0), lipid particle (t_0556)
   triglyceride (1-16:0, 2-18:2, 3-18:0) + H2O -> diglyceride (1-16:0, 2-18:2) + H+ + stearate  (lipid particle)
   Genes: ODQ76351.1

286. DAG lipase (1-16:0, 2-18:2), lipid particle (t_0170)
   diglyceride (1-16:0, 2-18:2) + H2O -> linoleate + H+ + 1-monoglyceride (16:0)  (lipid particle)
   Genes: ODQ76351.1

287. fatty-acid--CoA ligase (linoleate), lipid particle (t_0233)
   linoleate + CoA + ATP <-> linoleoyl-CoA + diphosphate + AMP  (lipid particle)
   Genes: ODQ70571.1

288. lysoPE (1-16:0) linoleoyl-CoA acyltransferase, lipid particle (t_0263)
   linoleoyl-CoA + 1-acylglycerophosphoethanolamine (16:0) -> phosphatidylethanolamine (1-16:0, 2-18:2) + CoA  (lipid particle)
   Genes: ODQ72830.1

289. PE phospholipase A2 (1-16:0, 2-18:2), lipid particle (t_0373)
   phosphatidylethanolamine (1-16:0, 2-18:2) + H2O -> linoleate + H+ + 1-acylglycerophosphoethanolamine (16:0)  (lipid particle)
   Genes: ODQ70511.1

290. lysoPE (1-16:0) oleoyl-CoA acyltransferase, lipid particle (r_3312)
   oleoyl-CoA + 1-acylglycerophosphoethanolamine (16:0) -> CoA + phosphatidylethanolamine (1-16:0, 2-18:1)  (lipid particle)
   Genes: ODQ72830.1

291. PE phospholipase A2 (1-16:0, 2-18:1), lipid particle (r_3328)
   H2O + phosphatidylethanolamine (1-16:0, 2-18:1) -> H+ + oleate + 1-acylglycerophosphoethanolamine (16:0)  (lipid particle)
   Genes: ODQ70511.1

292. lysoPE (1-16:0) linolenoyl-CoA acyltransferase, lipid particle (t_0264)
   linolenoyl-CoA + 1-acylglycerophosphoethanolamine (16:0) -> phosphatidylethanolamine (1-16:0, 2-18:3) + CoA  (lipid particle)
   Genes: ODQ72830.1

293. PE phospholipase A2 (1-16:0, 2-18:3), lipid particle (t_0374)
   phosphatidylethanolamine (1-16:0, 2-18:3) + H2O -> linolenate + H+ + 1-acylglycerophosphoethanolamine (16:0)  (lipid particle)
   Genes: ODQ70511.1

294. fatty-acid--CoA ligase (linolenate), lipid particle (t_0234)
   linolenate + CoA + ATP <-> linolenoyl-CoA + diphosphate + AMP  (lipid particle)
   Genes: ODQ70571.1

295. lysoPE (1-18:0) linolenoyl-CoA acyltransferase, lipid particle (t_0267)
   linolenoyl-CoA + 1-acylglycerophosphoethanolamine (18:0) -> phosphatidylethanolamine (1-18:0, 2-18:3) + CoA  (lipid particle)
   Genes: ODQ72830.1

296. PE phospholipase A2 (1-18:0, 2-18:3), lipid particle (t_0377)
   phosphatidylethanolamine (1-18:0, 2-18:3) + H2O -> linolenate + H+ + 1-acylglycerophosphoethanolamine (18:0)  (lipid particle)
   Genes: ODQ70511.1

297. lysoPE (1-18:0) oleoyl-CoA acyltransferase, lipid particle (r_3314)
   oleoyl-CoA + 1-acylglycerophosphoethanolamine (18:0) -> CoA + phosphatidylethanolamine (1-18:0, 2-18:1)  (lipid particle)
   Genes: ODQ72830.1

298. PE phospholipase A2 (1-18:0, 2-18:1), lipid particle (r_3330)
   H2O + phosphatidylethanolamine (1-18:0, 2-18:1) -> H+ + oleate + 1-acylglycerophosphoethanolamine (18:0)  (lipid particle)
   Genes: ODQ70511.1

299. lysoPE (1-18:0) linoleoyl-CoA acyltransferase, lipid particle (t_0266)
   linoleoyl-CoA + 1-acylglycerophosphoethanolamine (18:0) -> phosphatidylethanolamine (1-18:0, 2-18:2) + CoA  (lipid particle)
   Genes: ODQ72830.1

300. PE phospholipase A2 (1-18:0, 2-18:2), lipid particle (t_0376)
   phosphatidylethanolamine (1-18:0, 2-18:2) + H2O -> linoleate + H+ + 1-acylglycerophosphoethanolamine (18:0)  (lipid particle)
   Genes: ODQ70511.1

301. lysoPE (1-18:0) palmitoleoyl-CoA acyltransferase, lipid particle (t_1038)
   palmitoleoyl-CoA + 1-acylglycerophosphoethanolamine (18:0) -> phosphatidylethanolamine (1-18:0, 2-16:1) + CoA  (lipid particle)
   Genes: ODQ72830.1

302. PE phospholipase A2 (1-18:0, 2-16:1), lipid particle (t_1110)
   phosphatidylethanolamine (1-18:0, 2-16:1) + H2O -> H+ + palmitoleate + 1-acylglycerophosphoethanolamine (18:0)  (lipid particle)
   Genes: ODQ70511.1

303. lysoPE (1-16:0) palmitoleoyl-CoA acyltransferase, lipid particle (t_1037)
   palmitoleoyl-CoA + 1-acylglycerophosphoethanolamine (16:0) -> phosphatidylethanolamine (1-16:0, 2-16:1) + CoA  (lipid particle)
   Genes: ODQ72830.1

304. PE phospholipase A2 (1-16:0, 2-16:1), lipid particle (t_1109)
   phosphatidylethanolamine (1-16:0, 2-16:1) + H2O -> H+ + palmitoleate + 1-acylglycerophosphoethanolamine (16:0)  (lipid particle)
   Genes: ODQ70511.1

305. diacylglycerol acyltransferase (1-16:0, 2-18:2, 3-16:0), lipid particle (t_0202)
   diglyceride (1-16:0, 2-18:2) + palmitoyl-CoA -> triglyceride (1-16:0, 2-18:2, 3-16:0) + CoA  (lipid particle)
   Genes: ODQ70106.1

306. TAG lipase (1-16:0, 2-18:2, 3-16:0), lipid particle (t_0555)
   triglyceride (1-16:0, 2-18:2, 3-16:0) + H2O -> diglyceride (1-16:0, 2-18:2) + H+ + palmitate  (lipid particle)
   Genes: ODQ76351.1

307. diacylglycerol acyltransferase (1-16:0, 2-18:2, 3-18:1), lipid particle (t_0204)
   diglyceride (1-16:0, 2-18:2) + oleoyl-CoA -> triglyceride (1-16:0, 2-18:2, 3-18:1) + CoA  (lipid particle)
   Genes: ODQ70106.1

308. TAG lipase (1-16:0, 2-18:2, 3-18:1), lipid particle (t_0557)
   triglyceride (1-16:0, 2-18:2, 3-18:1) + H2O -> diglyceride (1-16:0, 2-18:2) + H+ + oleate  (lipid particle)
   Genes: ODQ76351.1

309. diacylglycerol acyltransferase (1-16:0, 2-18:2, 3-16:1), lipid particle (t_0992)
   diglyceride (1-16:0, 2-18:2) + palmitoleoyl-CoA -> triglyceride (1-16:0, 2-18:2, 3-16:1) + CoA  (lipid particle)
   Genes: ODQ70106.1

310. TAG lipase (1-16:0, 2-18:2, 3-16:1), lipid particle (t_1362)
   triglyceride (1-16:0, 2-18:2, 3-16:1) + H2O -> diglyceride (1-16:0, 2-18:2) + H+ + palmitoleate  (lipid particle)
   Genes: ODQ76351.1

311. diacylglycerol acyltransferase (1-16:0, 2-18:3, 3-18:0), lipid particle (t_0206)
   diglyceride (1-16:0, 2-18:3) + stearoyl-CoA -> triglyceride (1-16:0, 2-18:3, 3-18:0) + CoA  (lipid particle)
   Genes: ODQ70106.1

312. TAG lipase (1-16:0, 2-18:3, 3-18:0), lipid particle (t_0559)
   triglyceride (1-16:0, 2-18:3, 3-18:0) + H2O -> diglyceride (1-16:0, 2-18:3) + H+ + stearate  (lipid particle)
   Genes: ODQ76351.1

313. DAG lipase (1-16:0, 2-18:3), lipid particle (t_0171)
   diglyceride (1-16:0, 2-18:3) + H2O -> linolenate + H+ + 1-monoglyceride (16:0)  (lipid particle)
   Genes: ODQ76351.1

314. diacylglycerol acyltransferase (1-16:0, 2-18:3, 3-16:0), lipid particle (t_0205)
   diglyceride (1-16:0, 2-18:3) + palmitoyl-CoA -> triglyceride (1-16:0, 2-18:3, 3-16:0) + CoA  (lipid particle)
   Genes: ODQ70106.1

315. TAG lipase (1-16:0, 2-18:3, 3-16:0), lipid particle (t_0558)
   triglyceride (1-16:0, 2-18:3, 3-16:0) + H2O -> diglyceride (1-16:0, 2-18:3) + H+ + palmitate  (lipid particle)
   Genes: ODQ76351.1

316. diacylglycerol acyltransferase (1-16:0, 2-18:3, 3-18:1), lipid particle (t_0207)
   diglyceride (1-16:0, 2-18:3) + oleoyl-CoA -> triglyceride (1-16:0, 2-18:3, 3-18:1) + CoA  (lipid particle)
   Genes: ODQ70106.1

317. TAG lipase (1-16:0, 2-18:3, 3-18:1), lipid particle (t_0560)
   triglyceride (1-16:0, 2-18:3, 3-18:1) + H2O -> diglyceride (1-16:0, 2-18:3) + H+ + oleate  (lipid particle)
   Genes: ODQ76351.1

318. diacylglycerol acyltransferase (1-16:0, 2-18:3, 3-16:1), lipid particle (t_0993)
   diglyceride (1-16:0, 2-18:3) + palmitoleoyl-CoA -> triglyceride (1-16:0, 2-18:3, 3-16:1) + CoA  (lipid particle)
   Genes: ODQ70106.1

319. TAG lipase (1-16:0, 2-18:3, 3-16:1), lipid particle (t_1363)
   triglyceride (1-16:0, 2-18:3, 3-16:1) + H2O -> diglyceride (1-16:0, 2-18:3) + H+ + palmitoleate  (lipid particle)
   Genes: ODQ76351.1

320. diacylglycerol acyltransferase (1-18:0, 2-18:2, 3-18:0), lipid particle (t_0212)
   diglyceride (1-18:0, 2-18:2) + stearoyl-CoA -> triglyceride (1-18:0, 2-18:2, 3-18:0) + CoA  (lipid particle)
   Genes: ODQ70106.1

321. TAG lipase (1-18:0, 2-18:2, 3-18:0), lipid particle (t_0565)
   triglyceride (1-18:0, 2-18:2, 3-18:0) + H2O -> diglyceride (1-18:0, 2-18:2) + H+ + stearate  (lipid particle)
   Genes: ODQ76351.1

322. DAG lipase (1-18:0, 2-18:2), lipid particle (t_0173)
   diglyceride (1-18:0, 2-18:2) + H2O -> linoleate + H+ + 1-monoglyceride (18:0)  (lipid particle)
   Genes: ODQ76351.1

323. MAG lipase (1-18:0:0), lipid particle (t_0275)
   H2O + 1-monoglyceride (18:0) -> H+ + palmitate + glycerol  (lipid particle)
   Genes: ODQ69540.1

324. diacylglycerol acyltransferase (1-18:0, 2-18:2, 3-16:0), lipid particle (t_0211)
   diglyceride (1-18:0, 2-18:2) + palmitoyl-CoA -> triglyceride (1-18:0, 2-18:2, 3-16:0) + CoA  (lipid particle)
   Genes: ODQ70106.1

325. TAG lipase (1-18:0, 2-18:2, 3-16:0), lipid particle (t_0564)
   triglyceride (1-18:0, 2-18:2, 3-16:0) + H2O -> diglyceride (1-18:0, 2-18:2) + H+ + palmitate  (lipid particle)
   Genes: ODQ76351.1

326. diacylglycerol acyltransferase (1-18:0, 2-18:2, 3-18:1), lipid particle (t_0213)
   diglyceride (1-18:0, 2-18:2) + oleoyl-CoA -> triglyceride (1-18:0, 2-18:2, 3-18:1) + CoA  (lipid particle)
   Genes: ODQ70106.1

327. TAG lipase (1-18:0, 2-18:2, 3-18:1), lipid particle (t_0566)
   triglyceride (1-18:0, 2-18:2, 3-18:1) + H2O -> diglyceride (1-18:0, 2-18:2) + H+ + oleate  (lipid particle)
   Genes: ODQ76351.1

328. diacylglycerol acyltransferase (1-18:0, 2-18:2, 3-16:1), lipid particle (t_0995)
   diglyceride (1-18:0, 2-18:2) + palmitoleoyl-CoA -> triglyceride (1-18:0, 2-18:2, 3-16:1) + CoA  (lipid particle)
   Genes: ODQ70106.1

329. TAG lipase (1-18:0, 2-18:2, 3-16:1), lipid particle (t_1365)
   triglyceride (1-18:0, 2-18:2, 3-16:1) + H2O -> diglyceride (1-18:0, 2-18:2) + H+ + palmitoleate  (lipid particle)
   Genes: ODQ76351.1

330. diacylglycerol acyltransferase (1-18:0, 2-18:3, 3-18:0), lipid particle (t_0215)
   diglyceride (1-18:0, 2-18:3) + stearoyl-CoA -> triglyceride (1-18:0, 2-18:3, 3-18:0) + CoA  (lipid particle)
   Genes: ODQ70106.1

331. TAG lipase (1-18:0, 2-18:3, 3-18:0), lipid particle (t_0568)
   triglyceride (1-18:0, 2-18:3, 3-18:0) + H2O -> diglyceride (1-18:0, 2-18:3) + H+ + stearate  (lipid particle)
   Genes: ODQ76351.1

332. DAG lipase (1-18:0, 2-18:3), lipid particle (t_0174)
   diglyceride (1-18:0, 2-18:3) + H2O -> linolenate + H+ + 1-monoglyceride (18:0)  (lipid particle)
   Genes: ODQ76351.1

333. diacylglycerol acyltransferase (1-18:0, 2-18:3, 3-16:0), lipid particle (t_0214)
   diglyceride (1-18:0, 2-18:3) + palmitoyl-CoA -> triglyceride (1-18:0, 2-18:3, 3-16:0) + CoA  (lipid particle)
   Genes: ODQ70106.1

334. TAG lipase (1-18:0, 2-18:3, 3-16:0), lipid particle (t_0567)
   triglyceride (1-18:0, 2-18:3, 3-16:0) + H2O -> diglyceride (1-18:0, 2-18:3) + H+ + palmitate  (lipid particle)
   Genes: ODQ76351.1

335. diacylglycerol acyltransferase (1-18:0, 2-18:3, 3-18:1), lipid particle (t_0216)
   diglyceride (1-18:0, 2-18:3) + oleoyl-CoA -> triglyceride (1-18:0, 2-18:3, 3-18:1) + CoA  (lipid particle)
   Genes: ODQ70106.1

336. TAG lipase (1-18:0, 2-18:3, 3-18:1), lipid particle (t_0569)
   triglyceride (1-18:0, 2-18:3, 3-18:1) + H2O -> diglyceride (1-18:0, 2-18:3) + H+ + oleate  (lipid particle)
   Genes: ODQ76351.1

337. diacylglycerol acyltransferase (1-18:0, 2-18:3, 3-16:1), lipid particle (t_0996)
   diglyceride (1-18:0, 2-18:3) + palmitoleoyl-CoA -> triglyceride (1-18:0, 2-18:3, 3-16:1) + CoA  (lipid particle)
   Genes: ODQ70106.1

338. TAG lipase (1-18:0, 2-18:3, 3-16:1), lipid particle (t_1366)
   triglyceride (1-18:0, 2-18:3, 3-16:1) + H2O -> diglyceride (1-18:0, 2-18:3) + H+ + palmitoleate  (lipid particle)
   Genes: ODQ76351.1

339. diacylglycerol acyltransferase (1-18:0, 2-18:1, 3-18:1), lipid particle (r_2429)
   oleoyl-CoA + diglyceride (1-18:0, 2-18:1) -> CoA + triglyceride (1-18:0, 2-18:1, 3-18:1)  (lipid particle)
   Genes: ODQ70106.1

340. TAG lipase (1-18:0, 2-18:1, 3-18:1), lipid particle (r_3291)
   triglyceride (1-18:0, 2-18:1, 3-18:1) + H2O -> H+ + oleate + diglyceride (1-18:0, 2-18:1)  (lipid particle)
   Genes: ODQ76351.1

341. DAG lipase (1-18:0, 2-18:1), lipid particle (r_3302)
   diglyceride (1-18:0, 2-18:1) + H2O -> H+ + oleate + 1-monoglyceride (18:0)  (lipid particle)
   Genes: ODQ76351.1

342. diacylglycerol acyltransferase (1-18:0, 2-18:1, 3-16:1), lipid particle (t_0994)
   palmitoleoyl-CoA + diglyceride (1-18:0, 2-18:1) -> triglyceride (1-18:0, 2-18:1, 3-16:1) + CoA  (lipid particle)
   Genes: ODQ70106.1

343. TAG lipase (1-18:0, 2-18:1, 3-16:1), lipid particle (t_1364)
   triglyceride (1-18:0, 2-18:1, 3-16:1) + H2O -> H+ + palmitoleate + diglyceride (1-18:0, 2-18:1)  (lipid particle)
   Genes: ODQ76351.1

344. fecosteryl ester hydrolase (16:1), lipid particle (r_3256), EC 3.1.1.13
   H2O + fecosteryl palmitoleate -> fecosterol + H+ + palmitoleate  (lipid particle)
   Genes: ODQ74851.1
   Note: Included by getModelFromHomology

345. fecosteryl ester hydrolase (18:1), lipid particle (r_3257), EC 3.1.1.13
   H2O + fecosteryl oleate -> fecosterol + H+ + oleate  (lipid particle)
   Genes: ODQ74851.1
   Note: Included by getModelFromHomology

346. lanosteryl ester hydrolase (16:1), lipid particle (r_3258), EC 3.1.1.13
   H2O + lanosteryl palmitoleate -> H+ + palmitoleate + lanosterol  (lipid particle)
   Genes: ODQ74851.1
   Note: Included by getModelFromHomology

347. lanosteryl ester hydrolase (18:1), lipid particle (r_3259), EC 3.1.1.13
   H2O + lanosteryl oleate -> H+ + oleate + lanosterol  (lipid particle)
   Genes: ODQ74851.1
   Note: Included by getModelFromHomology

348. zymosteryl ester hydrolase (16:1), lipid particle (r_3260), EC 3.1.1.13
   H2O + zymosteryl palmitoleate -> H+ + zymosterol + palmitoleate  (lipid particle)
   Genes: ODQ74851.1
   Note: Included by getModelFromHomology

349. zymosteryl ester hydrolase (18:1), lipid particle (r_3261), EC 3.1.1.13
   H2O + zymosteryl oleate -> H+ + zymosterol + oleate  (lipid particle)
   Genes: ODQ74851.1
   Note: Included by getModelFromHomology

350. zymosteryl ester hydrolase (16:1), cell envelope (r_3262), EC 3.1.1.13
   H2O + zymosteryl palmitoleate -> H+ + zymosterol + palmitoleate  (cell envelope)
   Genes: ODQ74851.1
   Note: Included by getModelFromHomology

351. zymosteryl ester hydrolase (18:1), cell envelope (r_3263), EC 3.1.1.13
   H2O + zymosteryl oleate -> H+ + zymosterol + oleate  (cell envelope)
   Genes: ODQ74851.1
   Note: Included by getModelFromHomology

352. non-growth associated maintenance reaction (r_4046)
   ATP + H2O -> ADP + H+ + phosphate  (cytoplasm)
   Note: Modeling reaction

353. protein pseudoreaction (r_4047)
   0.10414 Ala-tRNA(Ala) + 0.10175 Arg-tRNA(Arg) + 0.096821 Asn-tRNA(Asn) + 0.10047 Asp-tRNA(Asp) + 0.054971 Cys-tRNA(Cys) + 0.094792 Gln-tRNA(Gln) + 0.10089 Glu-tRNA(Glu) + 0.10213 Gly-tRNA(Gly) + 0.079754 His-tRNA(His) + 0.10142 Ile-tRNA(Ile) + 0.10443 Leu-tRNA(Leu) + 0.09822 Lys-tRNA(Lys) + 0.083867 Met-tRNA(Met) + 0.095289 Phe-tRNA(Phe) + 0.098385 Pro-tRNA(Pro) + 0.104 Ser-tRNA(Ser) + 0.10183 Thr-tRNA(Thr) + 0.058942 Trp-tRNA(Trp) + 0.089852 Tyr-tRNA(Tyr) + 0.10335 Val-tRNA(Val) -> 0.10414 tRNA(Ala) + 0.10175 tRNA(Arg) + 0.096821 tRNA(Asn) + 0.10047 tRNA(Asp) + 0.054971 tRNA(Cys) + 0.094792 tRNA(Gln) + 0.10089 tRNA(Glu) + 0.10213 tRNA(Gly) + 0.079754 tRNA(His) + 0.10142 tRNA(Ile) + 0.10443 tRNA(Leu) + 0.09822 tRNA(Lys) + 0.083867 tRNA(Met) + 0.095289 tRNA(Phe) + 0.098385 tRNA(Pro) + 0.104 tRNA(Ser) + 0.10183 tRNA(Thr) + 0.058942 tRNA(Trp) + 0.089852 tRNA(Tyr) + 0.10335 tRNA(Val) + protein  (cytoplasm)
   Note: Modeling reaction

354. D-aminoacyl-tRNA deacylase (DTD) (EC 3.1.1.96) (D-tyrosyl-tRNA(Tyr) deacylase) (Gly-tRNA(Ala) deacylase) (EC 3.1.1.-) (r_4219)
   H2O + D-tyrosyl-tRNA(Tyr) <-> H+ + tRNA(Tyr) + D-tyrosine  (cytoplasm)
   Genes: ODQ74467.1
   Note: Included by getModelFromHomology

355. biomass pseudoreaction (r_4041)
   129.7 ATP + 129.7 H2O + lipid + 0.00099 riboflavin + 0.02 sulphate + 1e-06 heme a + protein + carbohydrate + RNA + DNA -> 129.7 ADP + biomass + 129.7 H+ + 129.7 phosphate  (cytoplasm)
   Note: Modeling reaction

356. RNA pseudoreaction (r_4049)
   0.010401 AMP + 0.010349 CMP + 0.010388 GMP + 0.010398 UMP -> RNA  (cytoplasm)
   Note: Modeling reaction

357. Cytochrome c apocytochrome-c-lyase (r_4152), EC 4.4.1.-, 4.4.1.17
   Cytochrome c <-> ferroheme b + Apocytochrome c  (mitochondrion)
   Genes: ODQ73172.1
   Note: Included by getModelFromHomology

358. (R)-Acetoin:NAD+ oxidoreductase (r_4153), EC 1.1.1.303
   (R)-acetoin + NAD <-> H+ + NADH + diacetyl  (cytoplasm)
   Genes: ODQ72871.1
   Note: Included by getModelFromHomology

359. Methionine aminopeptidase 2 (MAP 2) (MetAP 2) (EC 3.4.11.18) (Peptidase M) (r_4156)
   H2O + Met-Ala <-> L-methionine + L-alanine  (vacuole)
   Genes: ODQ72121.1 or ODQ75457.1 or ODQ76070.1
   Note: Included by getModelFromHomology

360. Vacuolar aminopeptidase 1 (EC 3.4.11.22) (Aminopeptidase yscI) (Leucine aminopeptidase IV) (LAPIV) (Lysosomal aminopeptidase III) (Polypeptidase) (Vacuolar aminopeptidase I) (r_4203)
   H2O + Ala-Gly <-> L-alanine + L-glycine  (vacuole)
   Genes: ODQ71708.1 or ODQ73938.1 or ODQ74297.1
   Note: Included by getModelFromHomology

361. Vacuolar aminopeptidase 1 (EC 3.4.11.22) (Aminopeptidase yscI) (Leucine aminopeptidase IV) (LAPIV) (Lysosomal aminopeptidase III) (Polypeptidase) (Vacuolar aminopeptidase I) (r_4204)
   H2O + Ala-Leu <-> L-leucine + L-alanine  (vacuole)
   Genes: ODQ71708.1 or ODQ73938.1 or ODQ74297.1
   Note: Included by getModelFromHomology

362. NADPH2:quinone oxidoreductase (r_4158), EC 1.6.5.5
   H+ + NADPH + 2 quinone <-> NADP(+) + 2 1,4-benzosemiquinone  (cytoplasm)
   Genes: ODQ70030.1 or ODQ70832.1
   Note: Included by getModelFromHomology

363. D-arabinose 1-dehydrogenase (NADP) (r_0321), EC 1.1.1.117
   D-arabinose + NADP(+) -> D-arabinono-1,4-lactone + H+ + NADPH  (cytoplasm)
   Genes: ODQ69053.1 or ODQ70211.1 or ODQ70901.1 or ODQ71493.1 or ODQ71580.1 or ODQ73518.1 or ODQ74579.1 or ODQ75295.1 or ODQ76080.1
   Note: Included by getModelFromHomology

364. Benzil reductase ((S)-benzoin forming) IRC24 (EC 1.1.1.320) (Increased recombination centers protein 24) (r_4198)
   NADP(+) + (S)-benzoin <-> H+ + NADPH + benzil  (cytoplasm)
   Genes: ODQ70398.1
   Note: Included by getModelFromHomology

365. Pyridoxine:NADP+ 4-oxidoreductase (r_4330), EC 1.1.1.65
   NADP(+) + pyridoxine <-> H+ + NADPH + pyridoxal  (cytoplasm)
   Genes: ODQ69572.1 or ODQ70702.1 or ODQ70925.1 or ODQ74668.1 or ODQ75474.1 or ODQ76845.1
   Note: Included by getModelFromHomology

366. pyridoxal kinase (r_2025)
   ATP + pyridoxal -> ADP + H+ + pyridoxal 5'-phosphate  (cytoplasm)
   Genes: ODQ75807.1
   Note: Included by getModelFromHomology

367. ADP-ribose pyrophosphatase (EC 3.6.1.13) (ADP-ribose diphosphatase) (ADP-ribose phosphohydrolase) (Adenosine diphosphoribose pyrophosphatase) (ADPR-PPase) (r_4160)
   H2O + ADP-ribose <-> AMP + 2 H+ + D-ribofuranose 5-phosphate  (cytoplasm)
   Genes: ODQ74360.1
   Note: Included by getModelFromHomology

368. Glucosidase 2 subunit alpha (EC 3.2.1.84) (Alpha-glucosidase II subunit alpha) (Glucosidase II subunit alpha) (Reversal of TOR2 lethality protein 2) (r_4165)
   H2O + G00171 <-> D-glucose + G00010  (endoplasmic reticulum)
   Genes: ODQ69743.1
   Note: Included by getModelFromHomology

369. Glucosidase 2 subunit alpha (EC 3.2.1.84) (Alpha-glucosidase II subunit alpha) (Glucosidase II subunit alpha) (Reversal of TOR2 lethality protein 2) (r_4166)
   H2O + G00010 <-> D-glucose + G00011  (endoplasmic reticulum)
   Genes: ODQ69743.1
   Note: Included by getModelFromHomology

370. Endoplasmic reticulum mannosyl-oligosaccharide 1,2-alpha-mannosidase (EC 3.2.1.113) (ER alpha-1,2-mannosidase) (Man(9)-alpha-mannosidase) (r_4271), EC 3.2.1.-
   4 H2O + G00011 <-> G00012 + 4 D-mannose  (endoplasmic reticulum)
   Genes: ODQ70056.1 or ODQ74449.1
   Note: Included by getModelFromHomology

371. alpha 1,2-mannosyloligosaccharide alpha-D-mannohydrolase (r_4272), EC 3.2.1.-, 3.2.1.113
   H2O + G00011 <-> G10694 + D-mannose  (endoplasmic reticulum)
   Genes: ODQ70056.1 or ODQ74449.1
   Note: Included by getModelFromHomology

372. Putative aryl-alcohol dehydrogenase AAD3 (EC 1.1.1.-) (r_4175)
   NAD + 3-chlorobenzyl alcohol <-> H+ + NADH + 3-chlorobenzaldehyde  (cytoplasm)
   Genes: ODQ68959.1 or ODQ69957.1 or ODQ70027.1 or ODQ70223.1 or ODQ70647.1 or ODQ71052.1 or ODQ75461.1 or ODQ75462.1 or ODQ75958.1
   Note: Included by getModelFromHomology

373. Putative aryl-alcohol dehydrogenase AAD3 (EC 1.1.1.-) (r_4176)
   NAD + 3-hydroxybenzyl alcohol <-> H+ + NADH + 3-hydroxybenzaldehyde  (cytoplasm)
   Genes: ODQ68959.1 or ODQ69957.1 or ODQ70027.1 or ODQ70223.1 or ODQ70647.1 or ODQ71052.1 or ODQ75461.1 or ODQ75462.1 or ODQ75958.1
   Note: Included by getModelFromHomology

374. Putative aryl-alcohol dehydrogenase AAD3 (EC 1.1.1.-) (r_4177)
   NAD + 3-methylbenzyl alcohol <-> H+ + NADH + 3-methylbenzaldehyde  (cytoplasm)
   Genes: ODQ68959.1 or ODQ69957.1 or ODQ70027.1 or ODQ70223.1 or ODQ70647.1 or ODQ71052.1 or ODQ75461.1 or ODQ75462.1 or ODQ75958.1
   Note: Included by getModelFromHomology

375. Putative aryl-alcohol dehydrogenase AAD3 (EC 1.1.1.-) (r_4178)
   NAD + 4-isopropylbenzyl alcohol <-> H+ + NADH + p-cumic aldehyde  (cytoplasm)
   Genes: ODQ68959.1 or ODQ69957.1 or ODQ70027.1 or ODQ70223.1 or ODQ70647.1 or ODQ71052.1 or ODQ75461.1 or ODQ75462.1 or ODQ75958.1
   Note: Included by getModelFromHomology

376. Putative aryl-alcohol dehydrogenase AAD3 (EC 1.1.1.-) (r_4179)
   NAD + 4-methylbenzyl alcohol <-> H+ + NADH + 4-methylbenzaldehyde  (cytoplasm)
   Genes: ODQ68959.1 or ODQ69957.1 or ODQ70027.1 or ODQ70223.1 or ODQ70647.1 or ODQ71052.1 or ODQ75461.1 or ODQ75462.1 or ODQ75958.1
   Note: Included by getModelFromHomology

377. Benzyl alcohol:NAD+ oxidoreductase (r_4180), EC 1.1.1.-
   NAD + benzyl alcohol <-> H+ + NADH + benzaldehyde  (cytoplasm)
   Genes: ODQ68959.1 or ODQ69957.1 or ODQ70027.1 or ODQ70223.1 or ODQ70647.1 or ODQ71052.1 or ODQ75461.1 or ODQ75462.1 or ODQ75958.1
   Note: Included by getModelFromHomology

378. Glutathione-specific gamma-glutamylcyclotransferase (Gamma-GCG) (EC 4.3.2.-) (r_4188)
   glutathione -> L-cysteinylglycine + 5-oxo-L-proline  (cytoplasm)
   Genes: ODQ76246.1
   Note: Included by getModelFromHomology

379. 5-oxo-L-proline amidohydrolase (ATP-hydrolysing) (r_4205), EC 3.5.2.9
   ATP + 2 H2O + 5-oxo-L-proline -> ADP + H+ + L-glutamate + phosphate  (cytoplasm)
   Genes: ODQ69288.1
   Note: Included by getModelFromHomology

380. superoxide:superoxide oxidoreductase (r_4190), EC 1.15.1.1
   2 H+ + 2 superoxide <-> hydrogen peroxide + oxygen  (mitochondrion)
   Genes: ODQ68840.1
   Note: Included by getModelFromHomology

381. S-Adenosyl-L-methionine:histone-L-lysine N6-methyltransferase (r_4193), EC 2.1.1.43
   S-adenosyl-L-methionine + L-lysine-[histone] <-> H+ + S-adenosyl-L-homocysteine + N6-methyl-L-lysine-[histone]  (nucleus)
   Genes: ODQ70347.1 or ODQ74163.1
   Note: Included by getModelFromHomology

382. NADH:ferricytochrome-b5 oxidoreductase (r_4196), EC 1.6.2.2
   NADH + 2 Ferricytochrome b5 <-> H+ + NAD + 2 Ferrocytochrome b5  (endoplasmic reticulum)
   Genes: ODQ69612.1 or ODQ74365.1 or ODQ75310.1
   Note: Included by getModelFromHomology

383. NADH-cytochrome b5 reductase 1 (EC 1.6.2.2) (Microsomal cytochrome b reductase) (P35) (r_4197)
   NADH + 2 Ferricytochrome b5 <-> H+ + NAD + 2 Ferrocytochrome b5  (mitochondrion)
   Genes: ODQ69612.1 or ODQ74365.1 or ODQ75310.1
   Note: Included by getModelFromHomology

384. Glutathione S-transferase 1 (EC 2.5.1.18) (GST-I) (r_4199)
   RX + glutathione <-> HX + R-S-glutathione  (endoplasmic reticulum)
   Genes: ODQ70319.1
   Note: Included by getModelFromHomology

385. Glutathione S-transferase 1 (EC 2.5.1.18) (GST-I) (r_4200)
   glutathione + RX <-> HX + R-S-glutathione  (cytoplasm)
   Genes: ODQ71061.1 or ODQ72798.1 or ODQ74591.1
   Note: Included by getModelFromHomology

386. threo-3-hydroxy-L-aspartate ammonia-lyase (r_4206), EC 4.3.1.16
   Threo-3-hydroxy-L-aspartate <-> ammonium + oxaloacetate  (cytoplasm)
   Genes: ODQ69765.1
   Note: Included by getModelFromHomology

387. oxaloacetate carboxy-lyase (pyruvate-forming) (r_4185), EC 4.1.3.17, 4.1.1.3
   H+ + oxaloacetate -> CO2 + pyruvate  (cytoplasm)
   Genes: ODQ71088.1
   Note: Included by getModelFromHomology

388. Glutathione S-transferase omega-like 2 (EC 2.5.1.18) (Extracellular mutant protein 4) (Glutathione-dependent dehydroascorbate reductase) (EC 1.8.5.1) (r_4207)
   RX + glutathione <-> HX + R-S-glutathione  (peroxisome)
   Genes: ODQ71061.1 or ODQ72798.1 or ODQ74591.1
   Note: Included by getModelFromHomology

389. glutathione:dehydroascorbate oxidoreductase (r_4208), EC 1.8.5.1, 2.5.1.18
   2 glutathione + dehydroascorbate <-> glutathione disulfide + ascorbate  (cytoplasm)
   Genes: ODQ71061.1 or ODQ72798.1 or ODQ74591.1
   Note: Included by getModelFromHomology

390. Glutathione S-transferase omega-like 2 (EC 2.5.1.18) (Extracellular mutant protein 4) (Glutathione-dependent dehydroascorbate reductase) (EC 1.8.5.1) (r_4209)
   2 glutathione + dehydroascorbate <-> glutathione disulfide + ascorbate  (peroxisome)
   Genes: ODQ71061.1 or ODQ72798.1 or ODQ74591.1
   Note: Included by getModelFromHomology

391. 4-nitrophenyl phosphate phosphohydrolase (r_4220), EC 3.1.3.41
   H2O + 4-nitrophenyl phosphate <-> H+ + phosphate + 4-nitrophenol  (cytoplasm)
   Genes: ODQ69781.1
   Note: Included by getModelFromHomology

392. D-Iditol:NAD+ 2-oxidoreductase (r_4221), EC 1.1.1.14
   NAD + L-iditol <-> H+ + L-sorbose + NADH  (cytoplasm)
   Genes: ODQ68872.1 or ODQ69370.1 or ODQ70709.1 or ODQ72102.1 or ODQ72335.1 or ODQ76829.1
   Note: Included by getModelFromHomology

393. Dolichyl-diphosphooligosaccharide--protein glycosyltransferase subunit STT3 (Oligosaccharyl transferase subunit STT3) (EC 2.4.99.18) (r_4240)
   Protein asparagine + G00008 <-> H+ + Dolichyl diphosphate + G00009  (endoplasmic reticulum)
   Genes: ODQ76284.1
   Note: Included by getModelFromHomology

394. Alpha-1,3/1,6-mannosyltransferase ALG2 (EC 2.4.1.132) (EC 2.4.1.257) (Asparagine-linked glycosylation protein 2) (GDP-Man:Man(1)GlcNAc(2)-PP-Dol alpha-1,3-mannosyltransferase) (GDP-Man:Man(1)GlcNAc(2)-PP-dolichol mannosyltransferase) (GDP-Man:Man(2)GlcNAc(2)-PP-Dol alpha-1,6-mannosyltransferase) (r_4243)
   GDP-alpha-D-mannose + G00003 <-> H+ + GDP + G00004  (endoplasmic reticulum)
   Genes: ODQ76637.1
   Note: Included by getModelFromHomology

395. GDP-D-mannose:D-Man-alpha-(1->3)-D-Man-beta-(1->4)-D-GlcNAc-beta-(1->4)-D-GlcNAc-diphosphodolichol alpha-6-mannosyltransferase (r_4244), EC 2.4.1.132, 2.4.1.257
   GDP-alpha-D-mannose + G00004 <-> H+ + GDP + G00005  (endoplasmic reticulum)
   Genes: ODQ76637.1
   Note: Included by getModelFromHomology

396. 2-O-(6-phospho-alpha-D-mannosyl)-D-glycerate 6-phosphomannohydrolase (r_4245), EC 3.2.1.24
   H2O + 2-O-(6-phospho-alpha-D-mannosyl)-D-glycerate -> D-mannose 6-phosphate + D-Glycerate  (vacuole)
   Genes: ODQ74301.1
   Note: Included by getModelFromHomology

397. Alpha-mannosidase (EC 3.2.1.24) (Alpha-D-mannoside mannohydrolase) (r_4246)
   H2O + alpha-D-mannoside -> alpha-D-mannopyranose + non glycosylated sugar acceptor  (vacuole)
   Genes: ODQ74301.1
   Note: Included by getModelFromHomology

398. O3-acetyl-L-serine:hydrogen-sulfide 2-amino-2-carboxyethyltransferase; O3-acetyl-L-serine acetate-lyase (adding hydrogen sulfide) (r_4249), EC 2.5.1.47
   O-acetyl-L-serine + hydrogen sulfide <-> acetate + L-cysteine  (mitochondrion)
   Genes: ODQ72547.1 or ODQ74746.1
   Note: Included by getModelFromHomology

399. L-cysteine:sulfur-acceptor sulfurtransferase (r_4173), EC 2.8.1.7
   (sulfur carrier)-H + L-cysteine <-> L-alanine + (sulfur carrier)-SH  (mitochondrion)
   Genes: ODQ74638.1
   Note: Included by getModelFromHomology

400. CTP:phosphatidate cytidyltransferase (r_4251), EC 2.7.7.41
   CTP + phosphatidate <-> diphosphate + H+ + CDP-diacylglycerol  (mitochondrion)
   Genes: ODQ70590.1
   Note: Included by getModelFromHomology

401. Putative lipoate-protein ligase A (EC 6.3.1.20) (Altered inheritance rate of mitochondria protein 22) (r_4256)
   ATP + H+ + (R)-Lipoate -> diphosphate + Lipoyl-AMP  (cytoplasm)
   Genes: ODQ72530.1
   Note: Included by getModelFromHomology

402. [lipoyl-carrier protein]-L-lysine:lipoate ligase (AMP-forming) (r_4258), EC 6.3.1.20
   ATP + (R)-Lipoate + Apoprotein -> AMP + diphosphate + Protein N6-(lipoyl)lysine  (cytoplasm)
   Genes: ODQ72530.1
   Note: Included by getModelFromHomology

403. Deaminated glutathione amidase (dGSH amidase) (EC 3.5.1.-) (Nitrilase homolog 1) (r_4261)
   H2O + N-(4-oxoglutarate)-L-cysteinylglycine <-> 2-oxoglutarate + L-cysteinylglycine  (mitochondrion)
   Genes: ODQ71585.1
   Note: Included by getModelFromHomology

404. nucleoside-triphosphate diphosphohydrolase (r_4265), EC 3.6.1.9
   H2O + ribonucleoside 5'-triphosphate -> diphosphate + H+ + ribonucleoside 5'-phosphate  (cytoplasm)
   Genes: ODQ71636.1
   Note: Included by getModelFromHomology

405. Inosine triphosphate pyrophosphatase (ITPase) (Inosine triphosphatase) (EC 3.6.1.9) (Hydroxylaminopurine sensitivity protein 1) (Non-canonical purine NTP pyrophosphatase) (Non-standard purine NTP pyrophosphatase) (Nucleoside-triphosphate diphosphatase) (Nucleoside-triphosphate pyrophosphatase) (NTPase) (r_4266)
   dATP + H2O -> dAMP + diphosphate + H+  (cytoplasm)
   Genes: ODQ71636.1
   Note: Included by getModelFromHomology

406. deoxyadenylate kinase (r_1729)
   ATP + dAMP <-> ADP + dADP  (cytoplasm)
   Genes: ODQ74429.1
   Note: Identified from homology to Yarrowia lipolytica

407. DNA pseudoreaction (r_4050)
   0.0032422 dAMP + 0.0028752 dCMP + 0.0028752 dGMP + 0.0032422 dTMP -> DNA  (cytoplasm)
   Note: Modeling reaction

408. 2'-Deoxyguanosine 5'-triphosphate diphosphohydrolase (r_4267), EC 3.6.1.19, 3.6.1.9
   dGTP + H2O -> dGMP + diphosphate + H+  (cytoplasm)
   Genes: ODQ71636.1
   Note: Included by getModelFromHomology

409. dTTP diphosphohydrolase (r_4268), EC 3.6.1.9
   dTTP + H2O -> diphosphate + dTMP + H+  (cytoplasm)
   Genes: ODQ71636.1
   Note: Included by getModelFromHomology

410. Inosine triphosphate pyrophosphatase (ITPase) (Inosine triphosphatase) (EC 3.6.1.9) (Hydroxylaminopurine sensitivity protein 1) (Non-canonical purine NTP pyrophosphatase) (Non-standard purine NTP pyrophosphatase) (Nucleoside-triphosphate diphosphatase) (Nucleoside-triphosphate pyrophosphatase) (NTPase) (r_4269)
   H2O + 2'-deoxyribonucleoside 5'-triphosphate <-> diphosphate + H+ + 2'-deoxyribonucleoside 5'-phosphate  (cytoplasm)
   Genes: ODQ71636.1
   Note: Included by getModelFromHomology

411. diphthine:ammonia ligase (AMP-forming) (r_4278), EC 6.3.1.14
   ammonium + ATP + Peptide diphthine -> AMP + diphosphate + H+ + Peptide diphthamide  (cytoplasm)
   Genes: ODQ72991.1
   Note: Included by getModelFromHomology

412. octanoyl-[acp]:protein N6-octanoyltransferase (r_4280), EC 2.3.1.181
   octanoyl-ACP + Apoprotein <-> ACP1 + Protein N6-(octanoyl)lysine  (mitochondrion)
   Genes: ODQ73839.1
   Note: Included by getModelFromHomology